butanol and isobutanol biosynthesis (engineered) in an organism or community that the file does not name
Subsystem of SRR22360839_bin.3 (ParkinsonLab/Chicken_microbiome), a genome-scale metabolic model of an organism or community that the file does not name. It holds 4 reactions and 2 genes.

1. (2R,3S)-3-methylmalate:NAD+ oxidoreductase (rxn00735_c0), EC 1.1.1.85
   NAD + D-erythro-3-Methylmalate -> CO2 + NADH + 2-Oxobutyrate  (cytosol)
   Genes: k141_30058_3709_2741
   KEGG R00994; MetaNetX MNXR106779

2. Glycerol:NAD+ oxidoreductase (rxn00763_c0), EC 1.1.1.21, 1.1.1.139
   NAD + Glycerol <-> H+ + NADH + D-Glyceraldehyde  (cytosol)
   Genes: k141_9767_877_62
   KEGG R01036; MetaNetX MNXR95709

3. 3-Isopropylmalate:NAD+ oxidoreductase (rxn03062_c0), EC 1.1.1.85
   NAD + 3-Isopropylmalate <-> H+ + NADH + 2-isopropyl-3-oxosuccinate  (cytosol)
   Genes: k141_30058_3709_2741
   KEGG R04426; MetaNetX MNXR100878

4. 3-isopropylmalate dehydrogenase (rxn11245_c0), EC 1.1.1.85
   NAD + 3-Isopropylmalate -> CO2 + NADH + 4MOP  (cytosol)
   Genes: k141_30058_3709_2741
   KEGG R10052; MetaNetX MNXR113436